ascorbate glutathione cycle in an organism or community that the file does not name
Subsystem of Core_model_1_0_0_alpha (Subasree514/Flux_Simulations), a genome-scale metabolic model of an organism or community that the file does not name. It holds 5 reactions.

- 2 GSH + L-DEHYDRO-ASCORBATE -> L-Ascorbate + OXIDIZED-GLUTATHIONE in the mitochondrion. 1.8.5.1-RXN:Glutathione dehydrogenase (ascorbate), no gene assigned.
- 2 GSH + L-DEHYDRO-ASCORBATE -> L-Ascorbate + OXIDIZED-GLUTATHIONE in the plastid. 1.8.5.1-RXN:Glutathione dehydrogenase (ascorbate), no gene assigned.
- 2 L-Ascorbate + HYDROGEN-PEROXIDE -> 2 monodehydroascorbate radical + 2 H2O in the plastid. RXN-3521:NIL (EC 1.11.1.11), no gene assigned.
- 2 monodehydroascorbate radical + NADPH + H+ -> 2 L-Ascorbate + NADP in the plastid. RXN-3522:NIL (EC 1.6.5.4), no gene assigned.
- 2 monodehydroascorbate radical -> L-Ascorbate + L-DEHYDRO-ASCORBATE in the plastid. RXN-3523:NIL, no gene assigned.